AGORA2 Escherichia coli 900105 10e: Sphingolipid metabolism
Organism: Escherichia coli 900105 10e
10 reactions and 6 genes.

- N-Acetyl-D-galactosaminyl-1,4-beta-N-acetylneuraminyl-2,3-alpha-D- galactosyl-1,4-beta-D-glucosylceramide + Water <-> N-acetylneuraminate + GA2 in the cytosol. N-Acetyl-D-galactosaminyl-(N-acetylneuraminyl)-D-galactosyl-D-glucosylceramide Hydrolase, encoded by WP_000871517.1.
- beta-D-Galactosyl-1,4-beta-D-glucosylceramide + N-acetylneuraminate <-> alpha-N-acetylneuraminosyl-(2->3)-beta-D-galactosyl-(1->4)-beta-D-glucosylceramide(1-) + Water in the cytosol. (N-Acetylneuraminyl)-D-galactosyl-D-glucosylceramide hydrolase, encoded by WP_000871517.1.
- beta-D-Galactosyl-1,4-beta-D-glucosylceramide + Water <-> D-Galactose + D-glucosyl-N-acylsphingosine in the cytosol. beta-D-Galactosyl-1,4-beta-D-glucosylceramide galactohydrolase, encoded by EC900105_RS03650.
- beta-D-Galactosyl-1,4-beta-D-glucosylceramide + Water <-> beta D-Galactose + D-glucosyl-N-acylsphingosine in the cytosol. beta-D-Galactosyl-1,4-beta-D-glucosylceramide galactohydrolase, encoded by EC900105_RS03650.
- N-acetylneuraminosyl-D-galactosyl-N-acetyl-D-galactosaminyl-(N-acetylneuraminosyl)-D-galactosyl-D-glucosylceramide dianion + Water -> N-acetylneuraminate + ganglioside GM1 in the cytosol. Sialidase, Cytosol (Neu2), encoded by WP_000871517.1.
- proton + Palmitoyl-CoA (n-C16:0CoA) + L-serine -> (2S)-1-hydroxy-3-oxooctadecan-2-aminium + Carbon dioxide + Coenzyme A in the cytosol. Serine C-Palmitoyltransferase (EC 2.3.1.50), encoded by WP_000184877.1.
- N-methylethanolaminium phosphate(1-) + S-Adenosyl-L-methionine <-> Phosphodimethylethanolamine + S-Adenosyl-L-homocysteine + 2 proton in the cytosol. S-Adenosyl-L-Methionine:Methylethanolamine Phosphate N-Methyltransferase (EC 2.1.1.103), encoded by WP_000139042.1.
- Phosphodimethylethanolamine + S-Adenosyl-L-methionine <-> S-Adenosyl-L-homocysteine + choline phosphate(1-) in the cytosol. S-Adenosyl-L-Methionine:Phosphodimethylethanolamine N-Methyltransferase (EC 2.1.1.103), encoded by WP_000139042.1.
- Water + sphingomyelin betaine -> choline phosphate(1-) + N-acylsphingosine + proton in the cytosol. Sphingomyelin Phosphodiesterase (EC 3.1.4.12), encoded by EC900105_RS09805.
- N-acylsphingosine + Phosphatidylcholine -> diglyceride + sphingomyelin betaine in the cytosol. Sphingomyelin Synthase (Homo Sapiens), encoded by WP_000461661.1.

Genes: WP_000871517.1, EC900105_RS03650, EC900105_RS09805, WP_000184877.1, WP_000461661.1, WP_000139042.1